One subsystem of GCA_900475675.1 (dienerlab/2026_strain_course), a genome-scale metabolic model of an organism or community that the file does not name: 4 reactions and 2 genes.

1. Succinate-semialdehyde:NAD+ oxidoreductase, EC 1.2.1.24
   H2O + NAD + 4-Oxobutanoate → 2 H+ + NADH + Succinate  (cytosol)
   Genes: LS483403_1_545 or LS483403_1_648

2. Succinate-semialdehyde:NADP+ oxidoreductase, EC 1.2.1.79
   H2O + NADP + 4-Oxobutanoate → 2 H+ + NADPH + Succinate  (cytosol)
   Genes: LS483403_1_545 or LS483403_1_648

3. 4-hydroxybutanoate:NADP+ oxidoreductase, EC 1.2.1.16
   H+ + NADPH + 4-Oxobutanoate → NADP + 4-Hydroxybutanoate  (cytosol)
   Genes: LS483403_1_545 or LS483403_1_648

4. 4-Hydroxybutanoate:NAD+ oxidoreductase, EC 1.2.1.16
   H+ + NADH + 4-Oxobutanoate ⇌ NAD + 4-Hydroxybutanoate  (cytosol)
   Genes: LS483403_1_545 or LS483403_1_648

Genes: LS483403_1_545, LS483403_1_648

Subsystem: 4-aminobutanoate degradation III